One subsystem of AGORA2 Escherichia coli P0304816 7, a genome-scale metabolic model of Escherichia coli P0304816 7, version 2.01: 20 reactions and 15 genes.

reaction | equation | compartment | EC | gene rule | PMID
Amylomaltase (maltotriose) | Maltose + maltotriose → D-glucose + Maltotetraose | cytosol | 2.4.1.25 | ECP03048167_RS18795 | -
Maltose phosphorylase | Maltose + phosphate ⇌ beta D-Glucose 1-phosphate + D-glucose | cytosol | 2.4.1.8 | ECP03048167_RS07130 and ECP03048167_RS07130 | -
alpha,alpha-Trehalose:orthophosphate beta-D-glucosyltransferase | phosphate + Trehalose ⇌ beta D-Glucose 1-phosphate + D-glucose | cytosol | 2.4.1.64 | ECP03048167_RS07130 and ECP03048167_RS07130 | -
Amylomaltase (maltotetraose) | Maltose + Maltotetraose → D-glucose + maltopentaose | cytosol | 2.4.1.25 | ECP03048167_RS18795 | -
Amylomaltase (maltopentaose) | Maltose + maltopentaose → D-glucose + Maltohexaose | cytosol | 2.4.1.25 | ECP03048167_RS18795 | -
Amylomaltase (maltohexaose) | Maltose + Maltohexaose → D-glucose + maltoheptaose | cytosol | 2.4.1.25 | ECP03048167_RS18795 | -
Maltodextrin phosphorylase (maltoheptaose) | maltoheptaose + phosphate ⇌ D-Glucose 1-phosphate + Maltohexaose | cytosol | 2.4.1.1 | ECP03048167_RS18800 | -
Maltodextrin phosphorylase (maltopentaose) | maltopentaose + phosphate ⇌ D-Glucose 1-phosphate + Maltotetraose | cytosol | 2.4.1.1 | ECP03048167_RS18800 | -
Maltodextrin phosphorylase (maltohexaose) | Maltohexaose + phosphate ⇌ D-Glucose 1-phosphate + maltopentaose | cytosol | 2.4.1.1 | ECP03048167_RS18800 | -
1,4-beta-D-Glucan glucohydrolase, reversible | cellobiose + H2O ⇌ 2 beta D-glucose | cytosol | 3.2.1.21 | ECP03048167_RS11565 or ECP03048167_RS11420 | -
glycogen synthase (ADPGlc) | ADP alpha-D-glucoside(2-) → ADP + Glycogen + H+ | cytosol | 2.4.1.21 | ECP03048167_RS18870 | -
glycogen phosphorylase | Glycogen + phosphate → D-Glucose 1-phosphate | cytosol | - | ECP03048167_RS18800 or ECP03048167_RS18865 | -
Alpha-Glucosidase | H2O + Maltose → 2 D-glucose | cytosol | 3.2.1.20 | ECP03048167_RS02005 | -
maltose-6-phosphate hydrolase | H2O + Maltose 6-phosphate → D-Glucose 6-phosphate + D-glucose | cytosol | 3.2.1.122 | - | -
alpha,alpha-trehalose-phosphate synthase (UDP-forming) | D-Glucose 6-phosphate + UDPglucose → H+ + alpha,alpha-Trehalose 6-phosphate + UDP | cytosol | 2.4.1.15 | ECP03048167_RS10240 | -
trehalose-6-phosphate hydrolase | H2O + alpha,alpha-Trehalose 6-phosphate → D-Glucose 6-phosphate + D-glucose | cytosol | 3.2.1.93 | ECP03048167_RS23615 | -
trehalose-phosphatase | H2O + alpha,alpha-Trehalose 6-phosphate → phosphate + Trehalose | cytosol | 3.1.3.12 | ECP03048167_RS10245 | -
Alpha, Alpha-Trehalase | H2O + Trehalose → 2 D-glucose | cytosol | 3.2.1.28 | ECP03048167_RS06380 or ECP03048167_RS19650 | -
maltose O-acetyltransferase | Acetyl-CoA + Maltose ⇌ Acetyl-maltose + CoA | cytosol | 2.3.1.79 | ECP03048167_RS02305 | -
UDPglucose Pyrophosphohydrolase | H2O + UDPglucose → D-Glucose 1-phosphate + 2 H+ + UMP | cytosol | 3.6.1.45, 3.6.1.8, 3.6.1.9 | ECP03048167_RS02415 | -

Subsystem: Starch and sucrose metabolism